One subsystem of Generated by homology with MetaCyc database (JunGeng/Microbiota-D3), a genome-scale metabolic model of Acidaminococcus fermentans DSM 20731: 3 reactions and 3 genes.

- D-galactarate -> 5-dehydro-4-deoxy-D-glucarate + H2O in the system. galactarate dehydratase;D-galactarate dehydratase (EC 4.2.1.42), encoded by garD. Rhea 16006; KEGG R05608.
- NADH-P-OR-NOP + H+ + tartronate semialdehyde -> (R)-glycerate + NAD(P)+ in the system. tartronate semialdehyde reductase (EC 1.1.1.60), encoded by WP_041666330.1. Rhea 18843; KEGG R01747.
- ATP + (R)-glycerate -> 2-phospho-D-glycerate + ADP + H+ in the system. glycerate 2-kinase (EC 2.7.1.165), encoded by ACFER_RS08170. Rhea 27378; KEGG R08572.

Subsystem: D-galactarate degradation I